Fatty Acid Metabolism in Ureaplasma parvum serovar 3 str ATCC 27815
Subsystem of EMBL GEMs Ureaplasma parvum serovar 3 str ATCC 27815, a genome-scale metabolic model of Ureaplasma parvum serovar 3 str ATCC 27815. It holds 7 reactions.
The model file names no subsystems; reactions are grouped by the subsystem or pathway that their identifiers have in BiGG, VMH, KEGG or MetaCyc, so a group may be only a fragment of its pathway.

1. Fatty acid oxidation (octadecanoate) (FAO3)
   ATP + 9 CoA + 8 FAD + 8 H2O + 8 NAD+ + Octadecanoate (n-C18:0) -> 9 Acetyl-CoA + AMP + 8 FADH2 + 8 H+ + 8 NADH + Diphosphate  (cytosol)

2. Fatty acid synthase  n C80   lumped reaction (FAS80_L), EC 2.3.1.85
   Acetyl-CoA + 8 H+ + 3 Malonyl-CoA + 6 NADPH -> 3 CO2 + 4 CoA + 2 H2O + 6 NADP+ + Octanoate (n-C8:0)  (cytosol)

3. Fatty acid synthase  n C100 (FAS100), EC 2.3.1.85
   3 H+ + Malonyl-CoA + 2 NADPH + Octanoate (n-C8:0) -> CO2 + CoA + Decanoate (n-C10:0) + H2O + 2 NADP+  (cytosol)

4. Fatty acid synthase  n C120 (FAS120), EC 2.3.1.85
   Decanoate (n-C10:0) + 3 H+ + Malonyl-CoA + 2 NADPH -> CO2 + CoA + Dodecanoate (n-C12:0) + H2O + 2 NADP+  (cytosol)

5. Fatty acid synthase  n C140 (FAS140), EC 2.3.1.85
   Dodecanoate (n-C12:0) + 3 H+ + Malonyl-CoA + 2 NADPH -> CO2 + CoA + H2O + 2 NADP+ + Tetradecanoate (n-C14:0)  (cytosol)

6. Fatty acid synthase  n C160 (FAS160), EC 2.3.1.85
   3 H+ + Malonyl-CoA + 2 NADPH + Tetradecanoate (n-C14:0) -> CO2 + CoA + H2O + Hexadecanoate (n-C16:0) + 2 NADP+  (cytosol)

7. Fatty acid synthase  n C180 (FAS180), EC 2.3.1.85
   3 H+ + Hexadecanoate (n-C16:0) + Malonyl-CoA + 2 NADPH -> CO2 + CoA + H2O + 2 NADP+ + Octadecanoate (n-C18:0)  (cytosol)